One subsystem of Path2Models BMID000000141871, a genome-scale metabolic model of Xenorhabdus bovienii (strain SS-2004): 1 reaction and 1 gene.
The model assigns no subsystems; reactions are grouped by the KEGG pathway of their KEGG reaction, so a group may be only a fragment of its pathway. Arrows are two-way because the pipeline did not curate directions.

- H2O + 3,4-dihydrocoumarin <-> H(+) + 3-(2-hydroxyphenyl)propanoate in the intracellular. Dihydrocoumarin lactonohydrolase (EC 3.1.1.35), encoded by MetaCyc_GHLH_2979_MONOMER.

Subsystem: Polycyclic aromatic hydrocarbon degradation